1496.16373.PATRIC.KEGGprot.bhi (csbl/cdifficile_diet_interactions): Tryptophan metabolism
Organism: an organism or community that the file does not name
10 reactions and 11 genes.
The model file names no subsystems; reactions are grouped by the subsystem or pathway that their identifiers have in BiGG, VMH, KEGG or MetaCyc, so a group may be only a fragment of its pathway.
Identifiers like lrs:PX52LOC_04805 are KEGG genes, often of other species, which seem to stand in for this genome's matching genes.

reaction | equation | compartment | EC | gene rule | PMID
rxn38356_c: 3-Indoleacetonitrile aminohydrolase | 3-Indoleacetonitrile + 2 H2O ⇌ Indoleacetate + NH3 | cytosol | 3.5.5.1 | lrs:PX52LOC_04805 or cdf:CD630_28420 | -
rxn31901_c: Indole-3-acetaldehyde:NAD+ oxidoreductase | Indoleacetaldehyde + H2O + NAD ⇌ NADH + 2 H+ + Indoleacetate | cytosol | 1.2.1.3 | cdf:CD630_22060 | -
rxn38702_c: Indole Acetamide Hydrolase | Indole-3-acetamide + H2O → NH3 + Indoleacetate | cytosol | 3.5.1.4 | lagg:B0E33_10030 or vei:Veis_0353 or fbt:D770_25305 | -
rxn11962_c: Hydorogen-peroxide:hydrogen-peroxide oxidoreductase | 2 3-Hydroxyanthranilate + 4 O2 → 2 O2- + Cinnavalininate + 2 H2O2 + 2 H+ | cytosol | 1.11.1.21, 1.11.1.6 | rsa:RSal33209_0845 | -
rxn02084_c: Acetyl-CoA:aralkylamine N-acetyltransferase | Serotonin + Acetyl-CoA → N-Acetylserotonin + CoA + H+ | cytosol | 2.3.1.87 | pprf:DPRO_3122 | -
rxn02743_c: 2-Aminomuconate Aminohydrolase | o-Aminomuconate + H2O → 4-Oxalocrotonate + NH3 | cytosol | 3.5.99.5 | mau:Micau_4936 or sufl:FIL70_14010 | -
rxn33432_c: 5-Hydroxyindoleacetaldehyde:NAD+ oxidoreductase | 5-Hydroxyindoleacetaldehyde + H2O + NAD ⇌ 5-Hydroxyindoleacetate + NADH + 2 H+ | cytosol | 1.2.1.3 | cdf:CD630_22060 | -
rxn34212_c: Arylformamidase | N-Formylkynurenine + H2O ⇌ L-Kynurenine + Formate + H+ | cytosol | 3.5.1.9 | pdc:CDIF630_02175 | -
rxn03362_c: Aryl-formylamine amidohydrolase | 5-Hydroxy-N-formylkynurenine + H2O ⇌ 5-Hydroxykynurenine + Formate + H+ | cytosol | 3.5.1.9 | pdc:CDIF630_02175 | -
rxn00729_c: N-Formylanthranilate amidohydrolase | Formylanthranilate + H2O ⇌ Formate + H+ + Anthranilate | cytosol | 3.5.1.9 | pdc:CDIF630_02175 | -